Pyrimidine metabolism in Parageobacillus toebii
Subsystem of Parageobacillus_toebii_MAG_03_testmultiplegenomes (TheMEMOLab/SalmonMicrobialGenomeAtlas_SMGA), a genome-scale metabolic model of Parageobacillus toebii. It holds 55 reactions and 40 genes.
The model file names no subsystems; reactions are grouped by the subsystem or pathway that their identifiers have in BiGG, VMH, KEGG or MetaCyc, so a group may be only a fragment of its pathway.

- ATP + 2do5hmc5dp => ADP + 2do5hmc5tp in the cytosol. ATP 2 deoxy 5 hydroxymethylcytidine 5 diphosphate phosphotransferase (EC 2.7.4.6), encoded by Parageobacillus_toebii_MAG_03__testmultiplegenomes.RAST.CDS.784.
- ATP + UDP <=> ADP + UTP in the cytosol. ATP UDP phosphotransferase (EC 2.7.4.6), encoded by Parageobacillus_toebii_MAG_03__testmultiplegenomes.RAST.CDS.784.
- UTP + Cytidine => H+ + UDP + CMP in the cytosol. UTP cytidine 5 phosphotransferase (EC 2.7.1.48), encoded by Parageobacillus_toebii_MAG_03__testmultiplegenomes.RAST.CDS.1560.
- ATP + Ammonium + UTP => 2 H+ + ADP + Phosphate + CTP in the cytosol. UTP ammonia ligase ADP forming (EC 6.3.4.2), encoded by Parageobacillus_toebii_MAG_03__testmultiplegenomes.RAST.CDS.1642.
- H2O + CTP => 2 H+ + Diphosphate + CMP in the cytosol. CTP diphosphohydrolase diphosphate forming (EC 3.6.1.-, 3.6.1.65, 3.6.1.8), encoded by Parageobacillus_toebii_MAG_03__testmultiplegenomes.RAST.CDS.2582.
- ATP + CDP <=> ADP + CTP in the cytosol. ATP CDP phosphotransferase (EC 2.7.4.6), encoded by Parageobacillus_toebii_MAG_03__testmultiplegenomes.RAST.CDS.784.
- ATP + H2O + L-Glutamine + UTP => 2 H+ + ADP + Phosphate + L-Glutamate + CTP in the cytosol. UTP L glutamine amido ligase ADP forming (EC 6.3.4.2), encoded by Parageobacillus_toebii_MAG_03__testmultiplegenomes.RAST.CDS.1642.
- H2O + UTP => 2 H+ + Diphosphate + UMP in the cytosol. Uridine triphosphate pyrophosphohydrolase (EC 3.6.1.19, 3.6.1.8), encoded by Parageobacillus_toebii_MAG_03__testmultiplegenomes.RAST.CDS.2582.
- ATP + H+ + UMP <=> ADP + UDP in the cytosol. ATP UMP phosphotransferase (EC 2.7.4.14, 2.7.4.22, 2.7.4.4), encoded by Parageobacillus_toebii_MAG_03__testmultiplegenomes.RAST.CDS.2429.
- ITP + Uridine <=> H+ + UMP + IDP in the cytosol. ITP uridine 5 phosphotransferase (EC 2.7.1.48), encoded by Parageobacillus_toebii_MAG_03__testmultiplegenomes.RAST.CDS.1560.
- Cytidine + ITP <=> H+ + CMP + IDP in the cytosol. ITP cytidine 5 phosphotransferase (EC 2.7.1.48), encoded by Parageobacillus_toebii_MAG_03__testmultiplegenomes.RAST.CDS.1560.
- Uridine + DATP <=> H+ + UMP + DADP in the cytosol. dATP uridine 5 phosphotransferase (EC 2.7.1.48), encoded by Parageobacillus_toebii_MAG_03__testmultiplegenomes.RAST.CDS.1560.
- Cytidine + DATP <=> H+ + CMP + DADP in the cytosol. dATP cytidine 5 phosphotransferase (EC 2.7.1.48), encoded by Parageobacillus_toebii_MAG_03__testmultiplegenomes.RAST.CDS.1560.
- Uridine + DGTP <=> H+ + UMP + DGDP in the cytosol. dGTP uridine 5 phosphotransferase (EC 2.7.1.48), encoded by Parageobacillus_toebii_MAG_03__testmultiplegenomes.RAST.CDS.1560.
- Cytidine + DGTP <=> H+ + CMP + DGDP in the cytosol. dGTP cytidine 5 phosphotransferase (EC 2.7.1.48), encoded by Parageobacillus_toebii_MAG_03__testmultiplegenomes.RAST.CDS.1560.
- Uridine + DCTP <=> H+ + UMP + DCDP in the cytosol. dCTP uridine 5 phosphotransferase (EC 2.7.1.48), encoded by Parageobacillus_toebii_MAG_03__testmultiplegenomes.RAST.CDS.1560.
- ATP + H+ + DCMP <=> ADP + DCDP in the cytosol. ATP dCMP phosphotransferase (EC 2.7.4.14, 2.7.4.25), encoded by Parageobacillus_toebii_MAG_03__testmultiplegenomes.RAST.CDS.577.
- ATP + DCDP <=> ADP + DCTP in the cytosol. ATP dCDP phosphotransferase (EC 2.7.4.6), encoded by Parageobacillus_toebii_MAG_03__testmultiplegenomes.RAST.CDS.784.
- Cytidine + DCTP <=> H+ + CMP + DCDP in the cytosol. dCTP cytidine 5 phosphotransferase (EC 2.7.1.48), encoded by Parageobacillus_toebii_MAG_03__testmultiplegenomes.RAST.CDS.1560.
- Uridine + DUTP <=> H+ + UMP + DUDP in the cytosol. dUTP uridine 5 phosphotransferase (EC 2.7.1.48), encoded by Parageobacillus_toebii_MAG_03__testmultiplegenomes.RAST.CDS.1560.
- ATP + H+ + DUMP <=> ADP + DUDP in the cytosol. ATP dUMP phosphotransferase (EC 2.7.4.4, 2.7.4.9), encoded by Parageobacillus_toebii_MAG_03__testmultiplegenomes.RAST.CDS.846 or Parageobacillus_toebii_MAG_03__testmultiplegenomes.RAST.CDS.1442.
- ATP + DUDP <=> ADP + DUTP in the cytosol. ATP dUDP phosphotransferase (EC 2.7.4.6), encoded by Parageobacillus_toebii_MAG_03__testmultiplegenomes.RAST.CDS.784.
- Cytidine + DUTP <=> H+ + CMP + DUDP in the cytosol. dUTP cytidine 5 phosphotransferase (EC 2.7.1.48), encoded by Parageobacillus_toebii_MAG_03__testmultiplegenomes.RAST.CDS.1560.
- UTP + Uridine => H+ + UDP + UMP in the cytosol. UTP uridine 5 phosphotransferase (EC 2.7.1.48), encoded by Parageobacillus_toebii_MAG_03__testmultiplegenomes.RAST.CDS.1560.
- ATP + H+ + CMP <=> ADP + CDP in the cytosol. ATP CMP phosphotransferase (EC 2.7.4.14, 2.7.4.25), encoded by Parageobacillus_toebii_MAG_03__testmultiplegenomes.RAST.CDS.577.
- CDP + Reduced thioredoxin => H2O + DCDP + Oxidized thioredoxin in the cytosol. 2 Deoxycytidine diphosphate oxidized thioredoxin 2 oxidoreductase (EC 1.17.4.1), encoded by Parageobacillus_toebii_MAG_03__testmultiplegenomes.RAST.CDS.1628 or Parageobacillus_toebii_MAG_03__testmultiplegenomes.RAST.CDS.1629.
- ATP + Cytidine => H+ + ADP + CMP in the cytosol. ATP cytidine 5 phosphotransferase (EC 2.7.1.-, 2.7.1.213, 2.7.1.48), encoded by Parageobacillus_toebii_MAG_03__testmultiplegenomes.RAST.CDS.1560.
- GTP + Cytidine => H+ + GDP + CMP in the cytosol. GTP cytidine 5 phosphotransferase (EC 2.7.1.-, 2.7.1.48), encoded by Parageobacillus_toebii_MAG_03__testmultiplegenomes.RAST.CDS.1560.
- 2 ATP + H2O + L-Glutamine + Bicarbonate => 2 H+ + 2 ADP + Phosphate + L-Glutamate + Carbamoyl phosphate in the cytosol. hydrogen carbonate L glutamine amido ligase ADP forming carbamate phosphorylating (EC 6.3.5.5), encoded by (Parageobacillus_toebii_MAG_03__testmultiplegenomes.RAST.CDS.2011 or Parageobacillus_toebii_MAG_03__testmultiplegenomes.RAST.CDS.2299) and (Parageobacillus_toebii_MAG_03__testmultiplegenomes.RAST.CDS.229 or Parageobacillus_toebii_MAG_03__testmultiplegenomes.RAST.CDS.2300 or Parageobacillus_toebii_MAG_03__testmultiplegenomes.RAST.CDS.2012).
- Carbamoyl phosphate + L-Aspartate => H+ + Phosphate + N-Carbamoyl-L-aspartate in the cytosol. carbamoyl phosphate L aspartate carbamoyltransferase (EC 2.1.3.2), encoded by Parageobacillus_toebii_MAG_03__testmultiplegenomes.RAST.CDS.2009.
- H2O + dhor_S <=> H+ + N-Carbamoyl-L-aspartate in the cytosol. S dihydroorotate amidohydrolase (EC 3.5.2.3), encoded by Parageobacillus_toebii_MAG_03__testmultiplegenomes.RAST.CDS.2010.
- H2O + up4g => H+ + UTP + UMP in the cytosol. P1 P4 bis5 uridyl tetraphosphate uridylohydrolase (EC 3.6.1.17), encoded by Parageobacillus_toebii_MAG_03__testmultiplegenomes.RAST.CDS.1119.
- ATP + Thymidine => H+ + ADP + DTMP in the cytosol. ATP thymidine 5 phosphotransferase (EC 2.7.1.21), encoded by Parageobacillus_toebii_MAG_03__testmultiplegenomes.RAST.CDS.3181.
- ATP + H+ + DTMP <=> ADP + DTDP in the cytosol. ATP dTMP phosphotransferase (EC 2.7.4.12, 2.7.4.13, 2.7.4.9), encoded by Parageobacillus_toebii_MAG_03__testmultiplegenomes.RAST.CDS.1442 or Parageobacillus_toebii_MAG_03__testmultiplegenomes.RAST.CDS.846.
- ATP + DTDP <=> ADP + DTTP in the cytosol. ATP dTDP phosphotransferase (EC 2.7.4.6), encoded by Parageobacillus_toebii_MAG_03__testmultiplegenomes.RAST.CDS.784.
- Cytidine + DTTP => H+ + CMP + DTDP in the cytosol. dTTP cytidine 5 phosphotransferase (EC 2.7.1.48), encoded by Parageobacillus_toebii_MAG_03__testmultiplegenomes.RAST.CDS.1560.
- Uridine + DTTP => H+ + UMP + DTDP in the cytosol. dTTP uridine 5 phosphotransferase (EC 2.7.1.48), encoded by Parageobacillus_toebii_MAG_03__testmultiplegenomes.RAST.CDS.1560.
- Phosphate + Thymidine <=> Thymine + 2-Deoxy-D-ribose 1-phosphate in the cytosol. thymidine phosphate deoxy alpha D ribosyltransferase (EC 2.4.2.2, 2.4.2.4), encoded by Parageobacillus_toebii_MAG_03__testmultiplegenomes.RAST.CDS.1035.
- Phosphate + Deoxyuridine <=> Uracil + 2-Deoxy-D-ribose 1-phosphate in the cytosol. deoxyuridine orthophosphate 2 deoxy D ribosyltransferase (EC 2.4.2.1, 2.4.2.23, 2.4.2.3), encoded by (Parageobacillus_toebii_MAG_03__testmultiplegenomes.RAST.CDS.2977 or Parageobacillus_toebii_MAG_03__testmultiplegenomes.RAST.CDS.1036) or Parageobacillus_toebii_MAG_03__testmultiplegenomes.RAST.CDS.1035.
- 5-Phospho-alpha-D-ribose 1-diphosphate + Uracil => H+ + Diphosphate + UMP in the cytosol. UMP diphosphate phospho alpha D ribosyltransferase (EC 2.4.2.9), encoded by Parageobacillus_toebii_MAG_03__testmultiplegenomes.RAST.CDS.1062 and Parageobacillus_toebii_MAG_03__testmultiplegenomes.RAST.CDS.2007.
- Phosphate + Uridine <=> Uracil + Alpha-D-Ribose 1-phosphate in the cytosol. Uridine phosphate alpha D ribosyltransferase (EC 2.4.2.2, 2.4.2.3), encoded by Parageobacillus_toebii_MAG_03__testmultiplegenomes.RAST.CDS.1035.
- Phosphate + Cytidine <=> Alpha-D-Ribose 1-phosphate + Cytosine in the cytosol. Cytidine orthophosphate alpha D ribosyltransferase (EC 2.4.2.2), encoded by Parageobacillus_toebii_MAG_03__testmultiplegenomes.RAST.CDS.1035.
- ATP + Deoxycytidine => H+ + ADP + DCMP in the cytosol. ATP deoxycitidine 5 phosphotransferase (EC 2.7.1.145, 2.7.1.74), encoded by Parageobacillus_toebii_MAG_03__testmultiplegenomes.RAST.CDS.2194.
- H2O + H+ + DCMP => Ammonium + DUMP in the cytosol. dCMP aminohydrolase (EC 3.5.4.12), encoded by Parageobacillus_toebii_MAG_03__testmultiplegenomes.RAST.CDS.3155.
- 5,10-Methylenetetrahydrofolate + DUMP => 7,8-Dihydrofolate + DTMP in the cytosol. 5 10 Methylenetetrahydrofolate dUMP C methyltransferase (EC 2.1.1.45), encoded by Parageobacillus_toebii_MAG_03__testmultiplegenomes.RAST.CDS.1729.
- NAD+ + dhor_S <=> H+ + NADH + Orotate in the cytosol. S dihydroorotate NAD plus oxidoreductase (EC 1.3.1.14, 1.3.3.2), encoded by (Parageobacillus_toebii_MAG_03__testmultiplegenomes.RAST.CDS.7 or Parageobacillus_toebii_MAG_03__testmultiplegenomes.RAST.CDS.230) or Parageobacillus_toebii_MAG_03__testmultiplegenomes.RAST.CDS.8.
- 5-Phospho-alpha-D-ribose 1-diphosphate + Orotate => H+ + Diphosphate + Orotidine 5'-phosphate in the cytosol. Orotidine 5 phosphate diphosphate phospho alpha D ribosyl transferase (EC 2.4.2.10), encoded by Parageobacillus_toebii_MAG_03__testmultiplegenomes.RAST.CDS.10 or Parageobacillus_toebii_MAG_03__testmultiplegenomes.RAST.CDS.734.
- H+ + Orotidine 5'-phosphate => CO2 + UMP in the cytosol. orotidine 5 phosphate carboxy lyase UMP forming (EC 4.1.1.23), encoded by Parageobacillus_toebii_MAG_03__testmultiplegenomes.RAST.CDS.733 or Parageobacillus_toebii_MAG_03__testmultiplegenomes.RAST.CDS.9.
- H2O + H+ + Cytidine => Ammonium + Uridine in the cytosol. Cytidine aminohydrolase (EC 3.5.4.5), encoded by Parageobacillus_toebii_MAG_03__testmultiplegenomes.RAST.CDS.3072.
- ATP + Uridine => H+ + ADP + UMP in the cytosol. ATP uridine 5 phosphotransferase (EC 2.7.1.48), encoded by Parageobacillus_toebii_MAG_03__testmultiplegenomes.RAST.CDS.1560.
- GTP + Uridine => H+ + UMP + GDP in the cytosol. GTP uridine 5 phosphotransferase (EC 2.7.1.48), encoded by Parageobacillus_toebii_MAG_03__testmultiplegenomes.RAST.CDS.1560.
- H2O + H+ + Deoxycytidine => Ammonium + Deoxyuridine in the cytosol. Deoxycytidine aminohydrolase (EC 3.5.4.14, 3.5.4.5), encoded by Parageobacillus_toebii_MAG_03__testmultiplegenomes.RAST.CDS.3072.
- ATP + Deoxyuridine => H+ + ADP + DUMP in the cytosol. ATP deoxyuridine 5 phosphotransferase (EC 2.7.1.21), encoded by Parageobacillus_toebii_MAG_03__testmultiplegenomes.RAST.CDS.3181.
- NADP+ + Reduced thioredoxin => H+ + NADPH + Oxidized thioredoxin in the cytosol. NADPH oxidized thioredoxin oxidoreductase (EC 1.6.4.5, 1.8.1.9), encoded by Parageobacillus_toebii_MAG_03__testmultiplegenomes.RAST.CDS.480 or Parageobacillus_toebii_MAG_03__testmultiplegenomes.RAST.CDS.2914 or Parageobacillus_toebii_MAG_03__testmultiplegenomes.RAST.CDS.662 or Parageobacillus_toebii_MAG_03__testmultiplegenomes.RAST.CDS.2900 or Parageobacillus_toebii_MAG_03__testmultiplegenomes.RAST.CDS.2901.
- UDP + Reduced thioredoxin => H2O + DUDP + Oxidized thioredoxin in the cytosol. 2 Deoxyuridine 5 diphosphate oxidized thioredoxin 2 oxidoreductase (EC 1.17.4.1), encoded by Parageobacillus_toebii_MAG_03__testmultiplegenomes.RAST.CDS.1628 or Parageobacillus_toebii_MAG_03__testmultiplegenomes.RAST.CDS.1629.

Genes: Parageobacillus_toebii_MAG_03__testmultiplegenomes.RAST.CDS.784, Parageobacillus_toebii_MAG_03__testmultiplegenomes.RAST.CDS.2429, Parageobacillus_toebii_MAG_03__testmultiplegenomes.RAST.CDS.577, Parageobacillus_toebii_MAG_03__testmultiplegenomes.RAST.CDS.1560, Parageobacillus_toebii_MAG_03__testmultiplegenomes.RAST.CDS.2582, Parageobacillus_toebii_MAG_03__testmultiplegenomes.RAST.CDS.1642, Parageobacillus_toebii_MAG_03__testmultiplegenomes.RAST.CDS.2011, Parageobacillus_toebii_MAG_03__testmultiplegenomes.RAST.CDS.2299, Parageobacillus_toebii_MAG_03__testmultiplegenomes.RAST.CDS.229, Parageobacillus_toebii_MAG_03__testmultiplegenomes.RAST.CDS.2300, Parageobacillus_toebii_MAG_03__testmultiplegenomes.RAST.CDS.2012, Parageobacillus_toebii_MAG_03__testmultiplegenomes.RAST.CDS.733, Parageobacillus_toebii_MAG_03__testmultiplegenomes.RAST.CDS.9, Parageobacillus_toebii_MAG_03__testmultiplegenomes.RAST.CDS.1062, Parageobacillus_toebii_MAG_03__testmultiplegenomes.RAST.CDS.2007, Parageobacillus_toebii_MAG_03__testmultiplegenomes.RAST.CDS.1119, Parageobacillus_toebii_MAG_03__testmultiplegenomes.RAST.CDS.2009, Parageobacillus_toebii_MAG_03__testmultiplegenomes.RAST.CDS.3181, Parageobacillus_toebii_MAG_03__testmultiplegenomes.RAST.CDS.1035, Parageobacillus_toebii_MAG_03__testmultiplegenomes.RAST.CDS.3155, Parageobacillus_toebii_MAG_03__testmultiplegenomes.RAST.CDS.2194, Parageobacillus_toebii_MAG_03__testmultiplegenomes.RAST.CDS.7, Parageobacillus_toebii_MAG_03__testmultiplegenomes.RAST.CDS.230, Parageobacillus_toebii_MAG_03__testmultiplegenomes.RAST.CDS.8, Parageobacillus_toebii_MAG_03__testmultiplegenomes.RAST.CDS.10, Parageobacillus_toebii_MAG_03__testmultiplegenomes.RAST.CDS.734, Parageobacillus_toebii_MAG_03__testmultiplegenomes.RAST.CDS.3072, Parageobacillus_toebii_MAG_03__testmultiplegenomes.RAST.CDS.2010, Parageobacillus_toebii_MAG_03__testmultiplegenomes.RAST.CDS.1442, Parageobacillus_toebii_MAG_03__testmultiplegenomes.RAST.CDS.846, Parageobacillus_toebii_MAG_03__testmultiplegenomes.RAST.CDS.1729, Parageobacillus_toebii_MAG_03__testmultiplegenomes.RAST.CDS.2977, Parageobacillus_toebii_MAG_03__testmultiplegenomes.RAST.CDS.1036, Parageobacillus_toebii_MAG_03__testmultiplegenomes.RAST.CDS.480, Parageobacillus_toebii_MAG_03__testmultiplegenomes.RAST.CDS.2914, Parageobacillus_toebii_MAG_03__testmultiplegenomes.RAST.CDS.662, Parageobacillus_toebii_MAG_03__testmultiplegenomes.RAST.CDS.2900, Parageobacillus_toebii_MAG_03__testmultiplegenomes.RAST.CDS.2901, Parageobacillus_toebii_MAG_03__testmultiplegenomes.RAST.CDS.1628, Parageobacillus_toebii_MAG_03__testmultiplegenomes.RAST.CDS.1629